Pathway: Metabolic pathways - Paracoccus kondratievae (part 6 of 9)
KEGG pathway pkd01100
Organism: Paracoccus kondratievae (Prokaryotes > Bacteria > Alphaproteobacteria > Paracoccus)
Genes are placed on KEGG's reference pathway by orthology. The organism may not use every step.

Thiamine salvage pathway, HMP/HET => TMP (module M00899, partly present):
(2) New starting compound: 4-Amino-5-hydroxymethyl-2-methylpyrimidine <=> 4-Amino-2-methyl-5-(phosphooxymethyl)pyrimidine. ATP + 4-Amino-5-hydroxymethyl-2-methylpyrimidine <=> ADP + 4-Amino-2-methyl-5-(phosphooxymethyl)pyrimidine (R03471, EC 2.7.1.49). Catalysed by hydroxymethylpyrimidine/phosphomethylpyrimidine kinase: thiD.
(3) 4-Amino-2-methyl-5-(phosphooxymethyl)pyrimidine <=> 4-Amino-5-hydroxymethyl-2-methylpyrimidine diphosphate. Reaction R04509 (thiD), as in step 7 of module M00895.
(4) 4-Amino-5-hydroxymethyl-2-methylpyrimidine diphosphate + 4-Methyl-5-(2-phosphooxyethyl)thiazole <=> Thiamin monophosphate. 4-Amino-5-hydroxymethyl-2-methylpyrimidine diphosphate + 4-Methyl-5-(2-phosphooxyethyl)thiazole <=> Diphosphate + Thiamin monophosphate (R03223, EC 2.5.1.3). Catalysed by thiamine-phosphate pyrophosphorylase: F8A10_00365, F8A10_05080.

Galactofuranan biosynthesis, decaprenyl phosphate + UDP-GlcNAc (+ dTDP-Rha/UDP-Galf) => GL-5 (module M00888, partly present):
(1) Decaprenol phosphate + UDP-N-acetyl-D-glucosamine <=> GlcNAc-pyrophosphoryldecaprenol. Reaction R12075. No gene is listed for this step.
(2) GlcNAc-pyrophosphoryldecaprenol + dTDP-L-rhamnose <=> Rhamnosyl-N-acetyl-glucosaminyl-decaprenyl diphosphate. Reaction R12077. No gene is listed for this step.
(3) Rhamnosyl-N-acetyl-glucosaminyl-decaprenyl diphosphate + UDP-alpha-D-galactofuranose <=> Glycolipid 3. UDP-alpha-D-galactofuranose + Rhamnosyl-N-acetyl-glucosaminyl-decaprenyl diphosphate <=> UDP + Glycolipid 3 (R12078, EC 2.4.1.287). Catalysed by rhamnopyranosyl-N-acetylglucosaminyl-diphospho-decaprenol beta-1,3/1,4-galactofuranosyltransferase: F8A10_00665.
(4) Glycolipid 3 <=> Glycolipid 4. UDP-alpha-D-galactofuranose + Glycolipid 3 <=> UDP + Glycolipid 4 (R12079, EC 2.4.1.287). Catalysed by rhamnopyranosyl-N-acetylglucosaminyl-diphospho-decaprenol beta-1,3/1,4-galactofuranosyltransferase: F8A10_00665.
(5) Glycolipid 4 <=> Glycolipid 5. UDP-alpha-D-galactofuranose + Glycolipid 4 <=> UDP + Glycolipid 5 (R12080, EC 2.4.1.288). Catalysed by galactofuranosylgalactofuranosylrhamnosyl-N-acetylglucosaminyl-diphospho-decaprenol beta-1,5/1,6-galactofuranosyltransferase: F8A10_01550.

UDP-MurNAc biosynthesis, anhMurNAc => UDP-MurNAc (module M00996, partly present):
(1) 1,6-Anhydro-N-acetyl-beta-muramate <=> N-Acetylmuramic acid 6-phosphate. ATP + 1,6-Anhydro-N-acetyl-beta-muramate + H2O <=> ADP + N-Acetylmuramic acid 6-phosphate (R12755, EC 2.7.1.170). Catalysed by anhydro-N-acetylmuramic acid kinase: F8A10_07300.
(2) N-Acetylmuramic acid 6-phosphate <=> N-Acetylmuramate. Reaction R11785. No gene is listed for this step.
(3) N-Acetylmuramate <=> N-Acetylmuramic acid alpha-1-phosphate. N-Acetylmuramate + ATP <=> N-Acetylmuramic acid alpha-1-phosphate + ADP (R11024, EC 2.7.1.221). Catalysed by N-acetylmuramate 1-kinase: tsaE (F8A10_11210).
(4) N-Acetylmuramic acid alpha-1-phosphate <=> UDP-N-acetylmuramate. N-Acetylmuramic acid alpha-1-phosphate + UTP <=> UDP-N-acetylmuramate + Diphosphate (R11025, EC 2.7.7.99). Catalysed by N-acetyl-alpha-D-muramate 1-phosphate uridylyltransferase: F8A10_11205.

C10-C20 isoprenoid biosynthesis, bacteria (module M00364, partly present):
(1) Dimethylallyl diphosphate + Isopentenyl diphosphate <=> Geranyl diphosphate. Dimethylallyl diphosphate + Isopentenyl diphosphate <=> Diphosphate + Geranyl diphosphate (R01658, EC 2.5.1.1). Catalysed by farnesyl diphosphate synthase: F8A10_16445.
(2) Geranyl diphosphate + Isopentenyl diphosphate <=> trans,trans-Farnesyl diphosphate. Geranyl diphosphate + Isopentenyl diphosphate <=> Diphosphate + trans,trans-Farnesyl diphosphate (R02003, EC 2.5.1.10). Catalysed by farnesyl diphosphate synthase: F8A10_16445.
(3) trans,trans-Farnesyl diphosphate + Isopentenyl diphosphate <=> Geranylgeranyl diphosphate. Reaction R02061. No gene is listed for this step.

Toluene degradation, toluene => benzoate (module M00538, partly present):
(1) Toluene <=> Benzyl alcohol. Reaction R02550. No gene is listed for this step.
(2) Benzyl alcohol <=> Benzaldehyde. Benzyl alcohol + NAD+ <=> Benzaldehyde + NADH + H+ (R01763, EC 1.1.1.90). Catalysed by aryl-alcohol dehydrogenase: F8A10_02330.
(3) Benzaldehyde <=> Benzoate. Benzaldehyde + NAD+ + H2O <=> Benzoate + NADH + H+ (R01419, EC 1.2.1.28). Catalysed by benzaldehyde dehydrogenase (NAD): F8A10_19735.

Dimethylsulfoniopropionate (DMSP) degradation, demethylation pathway, DMSP => methanethiol (module M00990, partly present):
(1) S,S-Dimethyl-beta-propiothetin <=> 3-(Methylthio)propanoate. Reaction R10333. No gene is listed for this step.
(2) 3-(Methylthio)propanoate <=> 3-(Methylthio)propanoyl-CoA. Reaction R10820. No gene is listed for this step.
(3) 3-(Methylthio)propanoyl-CoA <=> 3-(Methylthio)acryloyl-CoA. 3-(Methylthio)propanoyl-CoA + Acceptor <=> 3-(Methylthio)acryloyl-CoA + Reduced acceptor (R11130, EC 1.3.99.41). Catalysed by 3-(methylsulfanyl)propanoyl-CoA dehydrogenase: F8A10_16620, F8A10_18405.
(4) 3-(Methylthio)acryloyl-CoA <=> Methanethiol + Acetaldehyde. 3-(Methylthio)acryloyl-CoA + 2 H2O <=> Acetaldehyde + Methanethiol + CoA + CO2 (R10936, EC 4.2.1.155). Catalysed by (methylthio)acryloyl-CoA hydratase: F8A10_09685.

Further reactions:
  (25R)-3alpha,7alpha,12alpha-Trihydroxy-5beta-cholestan-26-oyl-CoA <=> (25S)-3alpha,7alpha,12alpha-Trihydroxy-5beta-cholestan-26-oyl-CoA (R08734, EC 5.1.99.4). Catalysed by alpha-methylacyl-CoA racemase: F8A10_05195.
  (25R)-3alpha,7alpha-Dihydroxy-5beta-cholestanoyl-CoA <=> (25S)-3alpha,7alpha-Dihydroxy-5beta-cholestanoyl-CoA (R08739, EC 5.1.99.4). Catalysed by alpha-methylacyl-CoA racemase: F8A10_05195.
  Catechol <=> 2-Hydroxymuconate semialdehyde. Catechol + Oxygen <=> 2-Hydroxymuconate semialdehyde (R00816, EC 1.13.11.2). Catalysed by catechol 2,3-dioxygenase: F8A10_00940.
  2-Hydroxy-2,4-pentadienoate <=> 4-Hydroxy-2-oxopentanoate. 2-Hydroxy-2,4-pentadienoate + H2O <=> 4-Hydroxy-2-oxopentanoate (R02601, EC 4.2.1.80). Catalysed by 2-keto-4-pentenoate hydratase: F8A10_20295.
  4-Methylcatechol <=> 2-Hydroxy-5-methyl-cis,cis-muconic semialdehyde. 4-Methylcatechol + Oxygen <=> 2-Hydroxy-5-methyl-cis,cis-muconic semialdehyde (R05295, EC 1.13.11.2). Catalysed by catechol 2,3-dioxygenase: F8A10_00940.
  Pyruvate <=> Oxaloacetate. ATP + Pyruvate + HCO3- <=> ADP + Orthophosphate + Oxaloacetate (R00344, EC 6.4.1.1). Catalysed by pyruvate carboxylase: F8A10_15620, F8A10_18080.
  2-Oxoglutarate <=> L-Glutamate. L-Glutamate + NADP+ + H2O <=> 2-Oxoglutarate + Ammonia + NADPH + H+ (R00248, EC 1.4.1.13, 1.4.1.4). Catalysed by glutamate dehydrogenase (NADP+): F8A10_08045; glutamate synthase (NADPH) large chain: gltB (F8A10_01720); glutamate synthase (NADPH) small chain: F8A10_01730.
  5'-Methylthioadenosine <=> 5-Methylthio-D-ribose. 5'-Methylthioadenosine + H2O <=> Adenine + 5-Methylthio-D-ribose (R01401, EC 3.2.2.9). Catalysed by adenosylhomocysteine nucleosidase: F8A10_11110.
  5'-Methylthioadenosine <=> S-Methyl-5-thio-D-ribose 1-phosphate. 5'-Methylthioadenosine + Orthophosphate <=> Adenine + S-Methyl-5-thio-D-ribose 1-phosphate (R01402, EC 2.4.2.28). Catalysed by purine-nucleoside/S-methyl-5'-thioadenosine phosphorylase / adenosine deaminase: pgeF.
  Geranylgeranyl diphosphate <=> Prephytoene diphosphate. 2 Geranylgeranyl diphosphate <=> Diphosphate + Prephytoene diphosphate (R02065, EC 2.5.1.32). Catalysed by 15-cis-phytoene synthase: F8A10_05355.
  Prephytoene diphosphate <=> 15-cis-Phytoene. Prephytoene diphosphate <=> Diphosphate + 15-cis-Phytoene (R04218, EC 2.5.1.32). Catalysed by 15-cis-phytoene synthase: F8A10_05355.
  trans-Anhydromevalonate 5-phosphate <=> Isopentenyl phosphate. trans-Anhydromevalonate 5-phosphate <=> Isopentenyl phosphate + CO2 (R12895, EC 4.1.1.126). Catalysed by flavin prenyltransferase: F8A10_17505, F8A10_19600.
  5-Oxopentanoate <=> Glutarate. 5-Oxopentanoate + NAD+ + H2O <=> Glutarate + NADH + H+ (R02401, EC 1.2.1.20). Catalysed by succinate-semialdehyde dehydrogenase / glutarate-semialdehyde dehydrogenase: F8A10_01275, F8A10_04135, F8A10_15595, F8A10_20390, F8A10_20705.
  Glutaryl-CoA <=> Crotonoyl-CoA. Glutaryl-CoA + Electron-transferring flavoprotein <=> Crotonoyl-CoA + Reduced electron-transferring flavoprotein + CO2 (R02488, EC 1.3.8.6). Catalysed by glutaryl-CoA dehydrogenase: F8A10_20410.
  Chorismate <=> Isochorismate (R01717, EC 5.4.4.2). Catalysed by isochorismate synthase: F8A10_00925.
  Delta1-Piperideine-2-carboxylate <=> L-Pipecolate. L-Pipecolate + NADP+ <=> Delta1-Piperideine-2-carboxylate + NADPH + H+ (R02203, EC 1.5.1.21). Catalysed by delta1-piperideine-2-carboxylate reductase: F8A10_10040.
  D-Glycerate <=> 2-Phospho-D-glycerate. D-Glycerate + ATP <=> 2-Phospho-D-glycerate + ADP (R08572, EC 2.7.1.165). Catalysed by glycerate 2-kinase: F8A10_02825, F8A10_19380.
  N6-(L-1,3-Dicarboxypropyl)-L-lysine <=> L-Lysine. N6-(L-1,3-Dicarboxypropyl)-L-lysine + NAD+ + H2O <=> L-Lysine + 2-Oxoglutarate + NADH + H+ (R00715, EC 1.5.1.7). Catalysed by saccharopine dehydrogenase (NAD+, L-lysine forming): F8A10_10780.
  Demethylmenaquinol <=> Menaquinol. Demethylmenaquinol + S-Adenosyl-L-methionine <=> Menaquinol + S-Adenosyl-L-homocysteine (R09736, EC 2.1.1.163). Catalysed by demethylmenaquinone methyltransferase / 2-methoxy-6-polyprenyl-1,4-benzoquinol methylase: ubiE.
  UDP-glucose <=> UDP-glucuronate. UDP-glucose + H2O + 2 NAD+ <=> UDP-glucuronate + 2 NADH + 2 H+ (R00286, EC 1.1.1.22). Catalysed by UDPglucose 6-dehydrogenase: F8A10_00390.
  Xylitol <=> D-Xylulose. Xylitol + NAD+ <=> D-Xylulose + NADH + H+ (R01896, EC 1.1.1.9). Catalysed by D-xylulose reductase: F8A10_02985.
  D-Xylulose <=> D-Xylulose 5-phosphate. ATP + D-Xylulose <=> ADP + D-Xylulose 5-phosphate (R01639, EC 2.7.1.17). Catalysed by xylulokinase: xylB (F8A10_02990), F8A10_13910, xylB (F8A10_20710).
  trans-Cinnamate <=> cis-3-(3-Carboxyethenyl)-3,5-cyclohexadiene-1,2-diol. trans-Cinnamate + Oxygen + NADH + H+ <=> cis-3-(3-Carboxyethenyl)-3,5-cyclohexadiene-1,2-diol + NAD+ (R06783, EC 1.14.12.19). Catalysed by 3-phenylpropionate/trans-cinnamate dioxygenase ferredoxin reductase component: F8A10_06325, F8A10_10250; 3-phenylpropionate/trans-cinnamate dioxygenase ferredoxin component: F8A10_06315.
  Coproporphyrin III <=> Fe-coproporphyrin III. Fe-coproporphyrin III + 2 H+ <=> Coproporphyrin III + Fe2+ (R11329, EC 4.99.1.9). Catalysed by protoporphyrin/coproporphyrin ferrochelatase: F8A10_09785.
  Oxaloacetate <=> Phosphoenolpyruvate. ATP + Oxaloacetate <=> ADP + Phosphoenolpyruvate + CO2 (R00341, EC 4.1.1.49). Catalysed by phosphoenolpyruvate carboxykinase (ATP): F8A10_18485.
  L-Galactose <=> L-Galactono-1,4-lactone. L-Galactose + NAD+ <=> L-Galactono-1,4-lactone + NADH + H+ (R07675, EC 1.1.1.122). Catalysed by D-threo-aldose 1-dehydrogenase: F8A10_19375.
  Oxaloacetate <=> L-Aspartate. L-Aspartate + 2-Oxoglutarate <=> Oxaloacetate + L-Glutamate (R00355, EC 2.6.1.1). Catalysed by aspartate aminotransferase: F8A10_13070; aspartate aminotransferase: F8A10_09605.
  Glycine <=> 5-Aminolevulinate. Succinyl-CoA + Glycine <=> 5-Aminolevulinate + CoA + CO2 (R00830, EC 2.3.1.37). Catalysed by 5-aminolevulinate synthase: hemA (F8A10_06575).
  Anthraniloyl-CoA <=> 2-Methylquinolin-4-ol. Anthraniloyl-CoA + 2 Malonyl-CoA <=> 2-Methylquinolin-4-ol + 3 CO2 + 3 CoA (R12049, EC 2.3.1.-). Catalysed by acyl carrier protein: F8A10_12555.
  Indoleglycerol phosphate <=> Indole. Indoleglycerol phosphate <=> Indole + D-Glyceraldehyde 3-phosphate (R02340, EC 4.2.1.20). Catalysed by tryptophan synthase alpha chain: F8A10_00810; tryptophan synthase beta chain: trpB.
  Acetyl phosphate <=> Acetyl-CoA. Acetyl-CoA + Orthophosphate <=> CoA + Acetyl phosphate (R00230, EC 2.3.1.8). Catalysed by phosphate acetyltransferase: pta (F8A10_12985).
  Acetate <=> Acetyl-CoA. ATP + Acetate + CoA <=> AMP + Diphosphate + Acetyl-CoA (R00235, EC 6.2.1.1). Catalysed by acetyl-CoA synthetase: F8A10_16275, acs (F8A10_19580).
  5,10-Methylenetetrahydrofolate <=> 5-Methyltetrahydrofolate. 5-Methyltetrahydrofolate + NAD+ <=> 5,10-Methylenetetrahydrofolate + NADH + H+ (R07168, EC 1.5.1.54). Catalysed by methylenetetrahydrofolate reductase (NADH): metF (F8A10_10275), F8A10_15155.
  Thiamine <=> Thiamin diphosphate. ATP + Thiamine <=> AMP + Thiamin diphosphate (R00619, EC 2.7.6.2). Catalysed by thiamine pyrophosphokinase: F8A10_02430.
  2-trans,6-trans-Farnesal <=> Farnesoic acid. 2-trans,6-trans-Farnesal + NAD+ + H2O <=> Farnesoic acid + NADH + H+ (R08146, EC 1.2.1.3). Catalysed by aldehyde dehydrogenase (NAD+): F8A10_05525, F8A10_07920, F8A10_11010.
  (S)-Malate <=> Glyoxylate. (S)-Malate + CoA <=> Acetyl-CoA + H2O + Glyoxylate (R00472, EC 2.3.3.9). Catalysed by malate synthase: F8A10_05405.
  Naphthalene <=> cis-1,2-Dihydronaphthalene-1,2-diol. Naphthalene + Oxygen + NADH + H+ <=> cis-1,2-Dihydronaphthalene-1,2-diol + NAD+ (R02968, EC 1.14.12.12). Catalysed by naphthalene 1,2-dioxygenase ferredoxin reductase component: F8A10_03980.
  5-Hydroxyisourate <=> 5-Hydroxy-2-oxo-4-ureido-2,5-dihydro-1H-imidazole-5-carboxylate. 5-Hydroxyisourate + H2O <=> 5-Hydroxy-2-oxo-4-ureido-2,5-dihydro-1H-imidazole-5-carboxylate (R06601, EC 3.5.2.17). Catalysed by 5-hydroxyisourate hydrolase: uraH (F8A10_04325).
  (S)-Allantoin <=> Allantoate. (S)-Allantoin + H2O <=> Allantoate (R02425, EC 3.5.2.5). Catalysed by allantoinase: puuE (F8A10_12310).
  Maleic acid <=> Fumarate (R01087, EC 5.2.1.1). Catalysed by maleate isomerase: F8A10_17650.
  L-Threonine <=> 2-Oxobutanoate. L-Threonine <=> 2-Oxobutanoate + Ammonia (R00996, EC 4.3.1.19). Catalysed by threonine dehydratase: ilvA, eutB.
  S-Adenosyl-L-homocysteine <=> S-Ribosyl-L-homocysteine. S-Adenosyl-L-homocysteine + H2O <=> S-Ribosyl-L-homocysteine + Adenine (R00194, EC 3.2.2.9). Catalysed by adenosylhomocysteine nucleosidase: F8A10_11110.
  7,8-Dihydroneopterin 3'-triphosphate <=> 6-Pyruvoyltetrahydropterin. 7,8-Dihydroneopterin 3'-triphosphate <=> 6-Pyruvoyltetrahydropterin + Triphosphate (R04286, EC 4.2.3.12). Catalysed by 6-pyruvoyltetrahydropterin/6-carboxytetrahydropterin synthase: queD.
  Ammonia <=> L-Glutamine. ATP + L-Glutamate + Ammonia <=> ADP + Orthophosphate + L-Glutamine (R00253, EC 6.3.1.2). Catalysed by glutamine synthetase: F8A10_05795, glnA (F8A10_14020), F8A10_18755.
  Very-long-chain acyl-CoA <=> Very-long-chain alpha-carboxyacyl-CoA. ATP + Very-long-chain acyl-CoA + HCO3- <=> ADP + Orthophosphate + Very-long-chain alpha-carboxyacyl-CoA (R13256, EC 6.4.1.-). Catalysed by acetyl-CoA/propionyl-CoA/long-chain acyl-CoA carboxylase, biotin carboxylase, biotin carboxyl carrier protein: F8A10_00755.
  (2R)-3-Sulfolactate <=> 3-Sulfopyruvate. (2R)-3-Sulfolactate + NAD+ <=> 3-Sulfopyruvate + NADH + H+ (R07136, EC 1.1.1.37). Catalysed by malate dehydrogenase: mdh.
  Propanoyl-CoA <=> Propenoyl-CoA. Electron-transferring flavoprotein + Propanoyl-CoA <=> Reduced electron-transferring flavoprotein + Propenoyl-CoA (R04432, EC 1.3.8.1). Catalysed by butyryl-CoA dehydrogenase: F8A10_16260.
  3-Oxopropanoate <=> Acetyl-CoA. 3-Oxopropanoate + CoA + NAD+ <=> Acetyl-CoA + CO2 + NADH + H+ (R00705, EC 1.2.1.18, 1.2.1.27). Catalysed by malonate-semialdehyde dehydrogenase (acetylating) / methylmalonate-semialdehyde dehydrogenase: mmsA (F8A10_14105).
  3-Oxopropanoate <=> Acetyl-CoA. 3-Oxopropanoate + CoA + NADP+ <=> Acetyl-CoA + CO2 + NADPH + H+ (R00706, EC 1.2.1.18). Catalysed by malonate-semialdehyde dehydrogenase (acetylating) / methylmalonate-semialdehyde dehydrogenase: mmsA.
  O-Phospho-L-homoserine <=> L-Threonine. O-Phospho-L-homoserine + H2O <=> L-Threonine + Orthophosphate (R01466, EC 4.2.3.1). Catalysed by threonine synthase: F8A10_07025.
  Reduced FMN <=> FMN. Reduced FMN + NAD+ <=> FMN + NADH + H+ (R05705, EC 1.5.1.42). Catalysed by sulfoquinovose monooxygenase component: F8A10_10705.
  D-Galacturonate <=> D-Tagaturonate (R01983, EC 5.3.1.12). Catalysed by glucuronate isomerase: uxaC.
  Acetoacetate <=> (R)-3-Hydroxybutanoate. (R)-3-Hydroxybutanoate + NAD+ <=> Acetoacetate + NADH + H+ (R01361, EC 1.1.1.30). Catalysed by 3-hydroxybutyrate dehydrogenase: F8A10_13095.
  UDP-glucose <=> Amylose. UDP-glucose + Amylose <=> UDP + Amylose (R00292, EC 2.4.1.11). Catalysed by glycogen synthase: F8A10_11730.
  3-Aminopropanal <=> beta-Alanine. 3-Aminopropanal + NAD+ + H2O <=> beta-Alanine + NADH + H+ (R00904, EC 1.2.1.3). Catalysed by aldehyde dehydrogenase (NAD+): F8A10_05525, F8A10_07920, F8A10_11010.
  8-Amino-7-(carboxyamino)nonanoate <=> Dethiobiotin. 8-Amino-7-(carboxyamino)nonanoate + ATP <=> Dethiobiotin + ADP + Orthophosphate (R12934, EC 6.3.3.3). Catalysed by dethiobiotin synthetase: bioD.
  1D-myo-Inositol 3-phosphate <=> myo-Inositol. 1D-myo-Inositol 3-phosphate + H2O <=> myo-Inositol + Orthophosphate (R01187, EC 3.1.3.25). Catalysed by myo-inositol-1(or 4)-monophosphatase: F8A10_09315, F8A10_10700.
  N4-Acetylaminobutanal <=> 4-Acetamidobutanoate. N4-Acetylaminobutanal + NAD+ + H2O <=> 4-Acetamidobutanoate + NADH + H+ (R05050, EC 1.2.1.3). Catalysed by aldehyde dehydrogenase (NAD+): F8A10_05525, F8A10_07920, F8A10_11010.
  6-Phospho-D-gluconate <=> 2-Dehydro-3-deoxy-6-phospho-D-gluconate. 6-Phospho-D-gluconate <=> 2-Dehydro-3-deoxy-6-phospho-D-gluconate + H2O (R02036, EC 4.2.1.12). Catalysed by phosphogluconate dehydratase: F8A10_07535.
  D-Galactose <=> alpha-D-Galactose (R10619, EC 5.1.3.3). Catalysed by aldose 1-epimerase: F8A10_10990.
  2-Oxo-2,3-dihydrofuran-5-acetate <=> 3-Oxoadipate. 2-Oxo-2,3-dihydrofuran-5-acetate + H2O <=> 3-Oxoadipate (R02991, EC 3.1.1.24). Catalysed by 3-oxoadipate enol-lactonase: F8A10_04070.
  1-Acyl-sn-glycerol 3-phosphate <=> Phosphatidate. Phosphatidate + CoA <=> 1-Acyl-sn-glycerol 3-phosphate + Acyl-CoA (R02241, EC 2.3.1.51). Catalysed by 1-acyl-sn-glycerol-3-phosphate acyltransferase: F8A10_03345.
  (S)-1-Pyrroline-5-carboxylate <=> L-Proline. L-Proline + NAD+ <=> (S)-1-Pyrroline-5-carboxylate + NADH + H+ (R01248, EC 1.5.1.2). Catalysed by pyrroline-5-carboxylate reductase: F8A10_02810, F8A10_05920.
  Prephenate <=> 3-(4-Hydroxyphenyl)pyruvate. Prephenate + NAD+ <=> 3-(4-Hydroxyphenyl)pyruvate + CO2 + NADH + H+ (R01728, EC 1.3.1.12). Catalysed by cyclohexadieny/prephenate dehydrogenase: F8A10_18810.
  L-Arogenate <=> L-Tyrosine. L-Arogenate + NAD+ <=> L-Tyrosine + CO2 + NADH + H+ (R00732, EC 1.3.1.43). Catalysed by cyclohexadieny/prephenate dehydrogenase: F8A10_18810.
  4,5-Dihydroxyphthalate <=> 3,4-Dihydroxybenzoate. 4,5-Dihydroxyphthalate <=> 3,4-Dihydroxybenzoate + CO2 (R01635, EC 4.1.1.55). Catalysed by 4,5-dihydroxyphthalate decarboxylase: F8A10_01145.
  Siroheme <=> 12,18-Didecarboxysiroheme. Siroheme <=> 12,18-Didecarboxysiroheme + 2 CO2 (R12000, EC 4.1.1.111). Catalysed by siroheme decarboxylase: F8A10_01585, F8A10_01590, F8A10_01595.
  L-Arogenate <=> L-Phenylalanine. L-Arogenate <=> L-Phenylalanine + H2O + CO2 (R00691, EC 4.2.1.51). Catalysed by prephenate dehydratase: F8A10_06505.
  UDP-glucose <=> UDP-6-sulfoquinovose. UDP-glucose + Sulfite <=> UDP-6-sulfoquinovose + H2O (R05775, EC 3.13.1.1). Catalysed by UDP-sulfoquinovose synthase: F8A10_00040.
  Nitrate <=> Nitrite. Nitrate + Hydroquinone <=> Nitrite + Quinone + H2O (R09497, EC 1.7.5.1). Catalysed by nitrate reductase / nitrite oxidoreductase, alpha subunit: F8A10_19655; nitrate reductase / nitrite oxidoreductase, beta subunit: narH; nitrate reductase gamma subunit: narI.
  Methanol <=> Formaldehyde. Methanol + 2 Ferricytochrome cL <=> Formaldehyde + 2 Ferrocytochrome cL + 2 H+ (R01146, EC 1.1.2.10). Catalysed by lanthanide-dependent methanol dehydrogenase: F8A10_00235.
  D-Glucose 1-phosphate <=> D-Glucose 6-phosphate (R08639, EC 5.4.2.2). Catalysed by phosphoglucomutase: F8A10_13210.
  Hexadecanoic acid <=> Palmitoyl-CoA. ATP + Hexadecanoic acid + CoA <=> AMP + Palmitoyl-CoA + Diphosphate (R01280, EC 6.2.1.3). Catalysed by long-chain-fatty-acid---CoA ligase: F8A10_00420, F8A10_06240, F8A10_20645.
  Ubiquinone + NADH + H+ => Ubiquinol + NAD+. Ubiquinone + NADH + H+ + 4 H+ <=> Ubiquinol + NAD+ + 4 H+ (R11945, EC 7.1.1.2). Catalysed by NADH-quinone oxidoreductase subunit A: F8A10_02515; NADH-quinone oxidoreductase subunit B: F8A10_02520; NADH-quinone oxidoreductase subunit C: F8A10_02525; NADH-quinone oxidoreductase subunit D: F8A10_02530; NADH-quinone oxidoreductase subunit E: nuoE (F8A10_02535); NADH-quinone oxidoreductase subunit F: nuoF (F8A10_02550); NADH-quinone oxidoreductase subunit G: F8A10_02565; NADH-quinone oxidoreductase subunit H: nuoH (F8A10_02575); NADH-quinone oxidoreductase subunit I: nuoI (F8A10_02585); NADH-quinone oxidoreductase subunit J: F8A10_02595; NADH-quinone oxidoreductase subunit K: nuoK (F8A10_02600); NADH-quinone oxidoreductase subunit L: nuoL (F8A10_02605); NADH-quinone oxidoreductase subunit M: F8A10_02610; NADH-quinone oxidoreductase subunit N: nuoN (F8A10_02615).
  D-Ribose 5-phosphate <=> 5-Phospho-alpha-D-ribose 1-diphosphate. ATP + D-Ribose 5-phosphate <=> AMP + 5-Phospho-alpha-D-ribose 1-diphosphate (R01049, EC 2.7.6.1). Catalysed by ribose-phosphate pyrophosphokinase: prs (F8A10_12845).
  Thiosulfate <=> Sulfate. Thiosulfate + 5 H2O + 8 Ferricytochrome c <=> 2 Sulfate + 8 Ferrocytochrome c + 10 H+ (R10151). Catalysed by sulfur-oxidizing protein SoxY: F8A10_13445.
  Salicylate <=> 2,5-Dihydroxybenzoate. Salicylate + NADH + Oxygen + H+ <=> 2,5-Dihydroxybenzoate + NAD+ + H2O (R07709, EC 1.14.13.172). Catalysed by naphthalene 1,2-dioxygenase ferredoxin reductase component: F8A10_03980.
  Salicylate <=> 2,5-Dihydroxybenzoate. Salicylate + NADPH + Oxygen + H+ <=> 2,5-Dihydroxybenzoate + NADP+ + H2O (R07710, EC 1.14.13.172). Catalysed by naphthalene 1,2-dioxygenase ferredoxin reductase component: F8A10_03980.
  2-Oxoadipate <=> Glutaryl-CoA. 2-Oxoadipate + CoA + NAD+ <=> Glutaryl-CoA + CO2 + NADH + H+ (R01933, EC 1.2.1.-). Catalysed by dihydrolipoyl dehydrogenase: lpdA; 2-oxoglutarate dehydrogenase E2 component (dihydrolipoamide succinyltransferase): odhB.
  Malonyl-[acyl-carrier protein] + Hexadecanoyl-[acp] <=> 3-Oxostearoyl-[acp]. Hexadecanoyl-[acp] + Malonyl-[acyl-carrier protein] <=> 3-Oxostearoyl-[acp] + Acyl-carrier protein + CO2 (R07762, EC 2.3.1.179, 2.3.1.41). Catalysed by 3-oxoacyl-[acyl-carrier-protein] synthase I: fabB; 3-oxoacyl-[acyl-carrier-protein] synthase II: fabF.
  3-Oxostearoyl-[acp] <=> (3R)-3-Hydroxyoctadecanoyl-[acyl-carrier protein]. 3-Oxostearoyl-[acp] + NADPH + H+ <=> (3R)-3-Hydroxyoctadecanoyl-[acyl-carrier protein] + NADP+ (R07763, EC 1.1.1.100). Catalysed by 3-oxoacyl-[acyl-carrier protein] reductase: F8A10_01085, F8A10_05530, fabG, F8A10_20840.
  (3R)-3-Hydroxyoctadecanoyl-[acyl-carrier protein] <=> (2E)-Octadecenoyl-[acp]. (3R)-3-Hydroxyoctadecanoyl-[acyl-carrier protein] <=> (2E)-Octadecenoyl-[acp] + H2O (R07764, EC 2.3.1.-, 4.2.1.-). Catalysed by 3-hydroxyacyl-[acyl-carrier-protein] dehydratase: fabZ.
  (2E)-Octadecenoyl-[acp] <=> Octadecanoyl-[acyl-carrier protein]. (2E)-Octadecenoyl-[acp] + NADH + H+ <=> Octadecanoyl-[acyl-carrier protein] + NAD+ (R07765, EC 1.3.1.9). Catalysed by enoyl-[acyl-carrier protein] reductase I: fabI, F8A10_13040.
  Retinol <=> Retinal. Retinol + NAD+ <=> Retinal + NADH + H+ (R02124, EC 1.1.1.1). Catalysed by S-(hydroxymethyl)glutathione dehydrogenase / alcohol dehydrogenase: F8A10_00215.
  CoA <=> Acyl-carrier protein. CoA + Apo-[acyl-carrier protein] <=> Adenosine 3',5'-bisphosphate + Acyl-carrier protein (R01625, EC 2.7.8.7). Catalysed by holo-[acyl-carrier protein] synthase: F8A10_16555.
  Pantetheine 4'-phosphate <=> Dephospho-CoA. Dephospho-CoA + H2O <=> Pantetheine 4'-phosphate + AMP (R03036, EC 3.6.1.9). Catalysed by nucleoside triphosphate diphosphatase: mazG (F8A10_11260).
  Acetyl-CoA <=> Malonyl-CoA. Malonyl-CoA <=> Acetyl-CoA + CO2 (R00233, EC 4.1.1.9). Catalysed by malonyl-CoA decarboxylase: F8A10_18845.
  Acetoacetyl-CoA <=> Acetoacetate. Succinyl-CoA + Acetoacetate <=> Succinate + Acetoacetyl-CoA (R00410, EC 2.8.3.5). Catalysed by 3-oxoacid CoA-transferase subunit A: F8A10_18715; 3-oxoacid CoA-transferase subunit B: F8A10_18710.
  Acetoacetyl-CoA <=> (S)-3-Hydroxybutanoyl-CoA. (S)-3-Hydroxybutanoyl-CoA + NADP+ <=> Acetoacetyl-CoA + NADPH + H+ (R01976, EC 1.1.1.157). Catalysed by 3-hydroxybutyryl-CoA dehydrogenase: F8A10_00570, F8A10_01280, F8A10_20300.
  (S)-3-Hydroxybutanoyl-CoA <=> (R)-3-Hydroxybutanoyl-CoA (R03276, EC 5.1.2.3). Catalysed by 3-hydroxyacyl-CoA dehydrogenase / enoyl-CoA hydratase / 3-hydroxybutyryl-CoA epimerase: F8A10_18390.
  (R)-3-Hydroxybutanoyl-CoA <=> Poly-beta-hydroxybutyrate. n (R)-3-Hydroxybutanoyl-CoA <=> Poly-beta-hydroxybutyrate + n CoA (R04254, EC 2.3.1.304). Catalysed by poly[(R)-3-hydroxyalkanoate] polymerase subunit PhaC: phaC (F8A10_14875).
  Poly-beta-hydroxybutyrate <=> (R)-3-((R)-3-Hydroxybutanoyloxy)butanoate. Poly-beta-hydroxybutyrate + H2O <=> Poly[(R)-3-hydroxybutanoate]x + (R)-3-((R)-3-Hydroxybutanoyloxy)butanoate (R05118, EC 3.1.1.75). Catalysed by poly(3-hydroxybutyrate) depolymerase: phaZ (F8A10_14885).
  3-Oxopropanoate <=> beta-Alanine. beta-Alanine + 2-Oxoglutarate <=> 3-Oxopropanoate + L-Glutamate (R00908, EC 2.6.1.19). Catalysed by 4-aminobutyrate aminotransferase: F8A10_10180.
  Propanoyl-CoA <=> Propanoyl phosphate. Propanoyl-CoA + Orthophosphate <=> Propanoyl phosphate + CoA (R00921, EC 2.3.1.8). Catalysed by phosphate acetyltransferase: pta.
  Methylmalonate <=> (R)-Methylmalonyl-CoA. Methylmalonate + CoA + ATP <=> (R)-Methylmalonyl-CoA + AMP + Diphosphate (R03383, EC 6.2.1.-). Catalysed by malonyl-CoA/methylmalonyl-CoA synthetase: F8A10_18850.
  Propanoyl-CoA <=> Enzyme N6-(S-propyldihydrolipoyl)lysine. Propanoyl-CoA + Enzyme N6-(dihydrolipoyl)lysine <=> CoA + Enzyme N6-(S-propyldihydrolipoyl)lysine (R10998, EC 2.3.1.168). Catalysed by 2-oxoisovalerate dehydrogenase E2 component (dihydrolipoyl transacylase): F8A10_19865.
  2,5-Dichloro-4-oxohex-2-enedioate <=> 2,5-Dichloro-carboxymethylenebut-2-en-4-olide. 2,5-Dichloro-carboxymethylenebut-2-en-4-olide + H2O <=> 2,5-Dichloro-4-oxohex-2-enedioate (R06835, EC 3.1.1.45). Catalysed by carboxymethylenebutenolidase: F8A10_09165.
  Fumarate <=> L-Aspartate. L-Aspartate <=> Fumarate + Ammonia (R00490, EC 4.3.1.1). Catalysed by aspartate ammonia-lyase: aspA (F8A10_13065).
  L-Glutamate <=> L-Glutamine. L-Glutamine + H2O <=> L-Glutamate + Ammonia (R00256, EC 3.5.1.2, 6.3.5.5). Catalysed by carbamoyl-phosphate synthase large subunit: carB; carbamoyl-phosphate synthase small subunit: carA; phosphoribosylformylglycinamidine synthase subunit PurQ / glutaminase: purQ.
  2-Oxoglutaramate <=> 2-Oxoglutarate. 2-Oxoglutaramate + H2O <=> 2-Oxoglutarate + Ammonia (R00269, EC 3.5.1.3). Catalysed by omega-amidase: F8A10_13615.
  L-Glutamate <=> D-Glutamate (R00260, EC 5.1.1.3). Catalysed by glutamate racemase: F8A10_04620.
  2-Oxoglutarate <=> L-Glutamate. 2 L-Glutamate + NADP+ <=> L-Glutamine + 2-Oxoglutarate + NADPH + H+ (R00114, EC 1.4.1.13). Catalysed by glutamate synthase (NADPH) large chain: gltB; glutamate synthase (NADPH) small chain: F8A10_01730.
  L-Glutamate <=> (S)-1-Pyrroline-5-carboxylate. (S)-1-Pyrroline-5-carboxylate + NAD+ + 2 H2O <=> L-Glutamate + NADH + H+ (R00707, EC 1.2.1.88). Catalysed by RHH-type transcriptional regulator, proline utilization regulon repressor / proline dehydrogenase / delta 1-pyrroline-5-carboxylate dehydrogenase: putA.
  Glyoxylate <=> Glycolate. Glycolate + NADP+ <=> Glyoxylate + NADPH + H+ (R00465, EC 1.1.1.79). Catalysed by glyoxylate/hydroxypyruvate reductase: F8A10_05450.
  (4R)-4-Hydroxy-2-oxoglutarate <=> L-erythro-4-Hydroxyglutamate. L-erythro-4-Hydroxyglutamate + 2-Oxoglutarate <=> (4R)-4-Hydroxy-2-oxoglutarate + L-Glutamate (R05052, EC 2.6.1.1). Catalysed by aspartate aminotransferase: F8A10_13070; aspartate aminotransferase: F8A10_09605.
  L-erythro-4-Hydroxyglutamate <=> L-1-Pyrroline-3-hydroxy-5-carboxylate. L-1-Pyrroline-3-hydroxy-5-carboxylate + NAD+ + 2 H2O <=> L-erythro-4-Hydroxyglutamate + NADH + H+ (R04444, EC 1.2.1.88). Catalysed by RHH-type transcriptional regulator, proline utilization regulon repressor / proline dehydrogenase / delta 1-pyrroline-5-carboxylate dehydrogenase: putA.
